A KEGG organism pathway
Organism: Serratia plymuthica S13 (Prokaryotes > Bacteria > Enterobacteria > Serratia)
The steps and any description are KEGG's general ones. This genome's genes are matched to them by orthology.

Genes
* M621_20360: RNA pyrophosphohydrolase [K08311; EC 3.6.1.-]
* rne (M621_09545): ribonuclease E [K08300; EC 3.1.26.12]
* M621_00570: RNA helicase [K03732; EC 5.6.2.7]
* eno (M621_03500): enolase [K01689; EC 4.2.1.11]
* M621_01880: polynucleotide phosphorylase/polyadenylase [K00962; EC 2.7.7.8]
* M621_06700: RNA helicase [K11927; EC 5.6.2.7]
* M621_01590: exoribonuclease R [K12573; EC 3.1.13.1]
* M621_01890: RNA helicase [K05592; EC 5.6.2.7]
* M621_00770: ATP-dependent DNA helicase RecQ [K03654; EC 5.6.2.4]
* rho (M621_00580): transcription termination factor Rho [K03628]
* M621_11460: permease [K00850; EC 2.7.1.11]
* M621_25035: 6-phosphofructokinase [K00850; EC 2.7.1.11]
* dnaK (M621_02980): molecular chaperone DnaK [K04043]
* groEL (M621_01415): molecular chaperone GroEL [K04077; EC 5.6.1.7]
* hfq (M621_01555): RNA-binding protein Hfq [K03666]
* M621_18830: polyphosphate kinase [K00937; EC 2.7.4.1]
* M621_13240: hypothetical protein [K22468; EC 2.7.4.34]
* pcnB (M621_21160): poly(A) polymerase I [K00970; EC 2.7.7.19]

Name of this pathway: RNA degradation - Serratia plymuthica S13
KEGG pathway sry03018
Class: Genetic Information Processing > Folding, sorting and degradation

The correct processing, quality control and turnover of cellular RNA molecules are critical to many aspects in the expression of genetic information. In eukaryotes, two major pathways of mRNA decay exist and both pathways are initiated by poly(A) shortening of the mRNA. In the 5' to 3' pathway, this is followed by decapping which then permits the 5' to 3' exonucleolytic degradation of transcripts. In the 3' to 5' pathway, the exosome, a large multisubunit complex, plays a key role. The exosome exists in archaeal cells, too. In bacteria, endoribonuclease E, a key enzyme involved in RNA decay and processing, organizes a protein complex called degradosome. RNase E or R interacts with the phosphate-dependent exoribonuclease polynucleotide phosphorylase, DEAD-box helicases, and additional factors in the RNA-degrading complex.
